Propanoate metabolism in Streptococcus pneumoniae G54
Subsystem of AGORA 1.03 Streptococcus pneumoniae G54, a genome-scale metabolic model of Streptococcus pneumoniae G54. It holds 7 reactions and 7 genes.

reaction | equation | compartment | EC | gene rule | PMID
2-Hydroxybutyrate:NAD+ Oxidoreductase | 2-Hydroxybutyrate + NAD+ <=> 2-Oxobutanoate + H+ + NADH | cytosol | 1.1.1.27 | g.1878.peg.464 | -
2-Oxobutanoate formate lyase | 2-Oxobutanoate + CoA => Formate + Propanoyl-CoA | cytosol | 2.3.1, 2.3.1.54 | g.1878.peg.1727 or g.1878.peg.1773 | -
Phosphate acetyltransferase | phosphate + Propanoyl-CoA => CoA + Propanoyl phosphate | cytosol | 2.3.1.222, 2.3.1.8 | g.1878.peg.254 | -
Propionate kinase | ADP + Propanoyl phosphate <=> ATP + propionate | cytosol | 2.7.2.15 | g.1878.peg.1428 | -
S 2 Methyl 3 oxopropanoyl CoA pyruvate carboxyltransferase | (S)-methylmalonyl-CoA(5-) + pyruvate <=> Oxaloacetate + Propanoyl-CoA | cytosol | - | g.1878.peg.657 | -
Malonyl CoA pyruvate carboxytransferase | Malonyl-CoA + pyruvate <=> Acetyl-CoA + Oxaloacetate | cytosol | - | g.1878.peg.657 | -
3-Oxopropanoate:NADP+ oxidoreductase (decarboxylating, CoA-acetylating) | CoA + 3-oxopropanoate + NADP+ <=> H+ + Malonyl-CoA + NADPH | cytosol | - | g.1878.peg.2026 | -